Nitrogen cycle - Bacillus pumilus MTCC B6033
KEGG pathway bpum01310
Organism: Bacillus pumilus MTCC B6033 (Prokaryotes > Bacteria > Bacilli > Bacillus)
Genes are placed on KEGG's reference pathway by orthology. The organism may not use every step.
Only part of this genome's gene assignments is listed here.
Class: Pathway map

Assimilatory nitrate reduction, nitrate => ammonia (module M00531, complete in this genome)
(1) Nitrate => Nitrite. Nitrite + Acceptor + H2O <=> Nitrate + Reduced acceptor (R00798, EC 1.7.99.-). Catalysed by assimilatory nitrate reductase catalytic subunit: BW16_09945.
(2) Nitrite => Ammonia. Ammonia + 3 NAD+ + 2 H2O <=> Nitrite + 3 NADH + 3 H+ (R00787, EC 1.7.1.4). Catalysed by nitrite reductase [NAD(P)H] small subunit: BW16_09935; nitrite reductase [NAD(P)H] large subunit: BW16_09940. Alternatively: Ammonia + 3 NADP+ + 2 H2O <=> Nitrite + 3 NADPH + 3 H+ (R00789, EC 1.7.1.4). Catalysed by nitrite reductase [NAD(P)H] small subunit: BW16_09935; nitrite reductase [NAD(P)H] large subunit: BW16_09940.

Modules complete in this genome
  Assimilatory nitrate reduction, nitrate => ammonia (M00531)
